AGORA2 Escherichia coli BCE007 MS 11: Urea cycle
Organism: Escherichia coli BCE007 MS 11
9 reactions and 19 genes.

reaction | equation | compartment | EC | gene rule | PMID
ACGS: N-acetylglutamate synthase | Acetyl-CoA + L-glutamate => N-acetyl-L-glutamate(2-) + Coenzyme A + proton | cytosol | 2.3.1.1 | 1116113.3.3196_1.peg | -
ACODAr: Acetylornithine deacetylase, reversible | N(2)-acetyl-L-ornithine + Water <=> Acetate + Ornithine | cytosol | 3.5.1.14, 3.5.1.16 | 1116113.3.1639.peg or 1116113.3.2010_10.peg or 1116113.3.3030_14.peg or 1116113.3.3936.peg | -
GLYAMDTRc: Glycine Amidinotransferase, Cytosolic | L-arginine + Glycine <=> guanidinoacetic acid + Ornithine | cytosol | 2.1.4.1 | ECBCE007MS11_RS24265 or ECBCE007MS11_RS04240 or ECBCE007MS11_RS19670 or ECBCE007MS11_RS12010 | -
OCBT: ornithine carbamoyltransferase | Carbamoyl phosphate + Ornithine <=> L-citrulline + proton + hydrogenphosphate | cytosol | 2.1.3.3 | 1116113.3.4851_21.peg | -
ORNDC: Ornithine Decarboxylase | proton + Ornithine => Carbon dioxide + Putrescine | cytosol | 4.1.1.17 | (WP_000839798.1 or ECBCE007MS11_RS20350 or WP_000040192.1 or ECBCE007MS11_RS09390) or (WP_001394726.1 or ECBCE007MS11_RS09950) | -
SPMS: Spermidine Synthase | S-Adenosylmethioninamine + Putrescine => 5-Methylthioadenosine + proton + Spermidine | cytosol | 2.5.1.16 | ECBCE007MS11_RS23725 | -
AGPR: N-acetyl-g-glutamyl-phosphate reductase | 2-acetamido-5-oxopentanoate + Nicotinamide adenine dinucleotide phosphate + hydrogenphosphate <=> N-acetyl-L-gamma-glutamyl phosphate(3-) + proton + Nicotinamide adenine dinucleotide phosphate - reduced | cytosol | 1.2.1.38 | 1116113.3.4521.peg | -
ARGN: Arginase | L-arginine + Water => Ornithine + Urea | cytosol | 3.5.3.1 | WP_071594555.1 | -
G5SADs: L-Glutamate 5-Semialdehyde Dehydratase (Spontaneous) | L-Glutamate 5-semialdehyde => 1-Pyrroline-5-carboxylate + Water + proton | cytosol | - | - | -

Genes: 1116113.3.3196_1.peg, 1116113.3.1639.peg, 1116113.3.2010_10.peg, 1116113.3.3030_14.peg, 1116113.3.3936.peg, 1116113.3.4521.peg, WP_071594555.1, ECBCE007MS11_RS24265, ECBCE007MS11_RS04240, ECBCE007MS11_RS19670, ECBCE007MS11_RS12010, 1116113.3.4851_21.peg, WP_000839798.1, ECBCE007MS11_RS20350, WP_000040192.1, ECBCE007MS11_RS09390, WP_001394726.1, ECBCE007MS11_RS09950, ECBCE007MS11_RS23725